One subsystem of Path2Models BMID000000142610, a genome-scale metabolic model of Salmonella enterica subsp. enterica serovar Typhimurium str. U288: 3 reactions and 2 genes.
The model assigns no subsystems; reactions are grouped by the KEGG pathway of their KEGG reaction, so a group may be only a fragment of its pathway. Arrows are two-way because the pipeline did not curate directions.

- H2O + 3-Chloro-2-methyldienelactone <=> H(+) + 3-chloro-2-methyl-maleylacetate in the intracellular. dienelactone hydrolase (EC 3.1.1.45), encoded by STU288_20000.
- H2O + 2-chloro-5-methyl-dienelactone <=> H(+) + 2-chloro-5-methyl-maleylacetate in the intracellular. dienelactone hydrolase (EC 3.1.1.-, 3.1.1.45), encoded by STU288_20000.
- H2O + 3-phenylphenol + NADP(+) <=> H(+) + dioxygen + NADPH + toluene in the intracellular. Toluene,NADPH:oxogen oxidoreductase (3-hydroxylating) (EC 1.14.13.-), encoded by STU288_10675.

Genes: STU288_20000, STU288_10675

Subsystem: Toluene degradation